Glycine, serine and threonine metabolism in Lactiplantibacillus plantarum
Subsystem of Lactobacillus plantarum strain Nizo2753 (Tjmoutinho/Lactobacillus), a genome-scale metabolic model of Lactiplantibacillus plantarum. It holds 21 reactions and 28 genes.
The model file names no subsystems; reactions are grouped by the subsystem or pathway that their identifiers have in BiGG, VMH, KEGG or MetaCyc, so a group may be only a fragment of its pathway.

reaction | equation | compartment | EC | gene rule | PMID
ATP:L-aspartate 4-phosphotransferase | ATP + L-Aspartate <=> ADP + 4-Phospho-L-aspartate | cytosol | 2.7.2.4 | (1590_._209_._peg_._2235 or 1590_._209_._peg_._2721) or 1590_._209_._peg_._922 | -
L-Aspartate-4-semialdehyde:NADP+ oxidoreductase (phosphorylating) | NADPH + H+ + 4-Phospho-L-aspartate => NADP + Phosphate + L-Aspartate4-semialdehyde | cytosol | 1.2.1.11 | 1590_._209_._peg_._2953 or 1590_._209_._peg_._2953 | -
L-Homoserine:NAD+ oxidoreductase | NAD + L-Homoserine <=> NADH + H+ + L-Aspartate4-semialdehyde | cytosol | 1.1.1.3 | (1590_._209_._peg_._2460 or 1590_._209_._peg_._2982) or (1590_._209_._peg_._2460 or 1590_._209_._peg_._2982) | -
L-Homoserine:NADP+ oxidoreductase | NADP + L-Homoserine <=> NADPH + H+ + L-Aspartate4-semialdehyde | cytosol | 1.1.1.3 | (1590_._209_._peg_._2460 or 1590_._209_._peg_._2982) or (1590_._209_._peg_._2460 or 1590_._209_._peg_._2982) | -
ATP:(R)-glycerate 3-phosphotransferase | ATP + Glycerate <=> ADP + H+ + 3-Phosphoglycerate | cytosol | 2.7.1.31 | 1590_._209_._peg_._1221 | -
3-Phospho-D-glycerate:NAD+ 2-oxidoreductase | NAD + 3-Phosphoglycerate <=> NADH + H+ + 3-Phosphonooxypyruvate | cytosol | 1.1.1.95 | 1590_._209_._peg_._1984 or 1590_._209_._peg_._2493 | -
3-Phosphoserine:2-oxoglutarate aminotransferase | 2-Oxoglutarate + phosphoserine <=> L-Glutamate + 3-Phosphonooxypyruvate | cytosol | 2.6.1.52 | 1590_._209_._peg_._1985 | -
D-Glycerate:NADP+ 2-oxidoreductase | NADP + Glycerate <=> NADPH + H+ + Hydroxypyruvate | cytosol | 1.1.1.79, 1.1.1.81 | 1590_._209_._peg_._2333 or 1590_._209_._peg_._2333 | -
D-Glycerate:NAD+ 2-oxidoreductase | NAD + Glycerate <=> NADH + H+ + Hydroxypyruvate | cytosol | 1.1.1.26, 1.1.1.29, 1.1.1.81 | 1590_._209_._peg_._2333 or 1590_._209_._peg_._2333 or 1590_._209_._peg_._2333 | -
ATP:L-homoserine O-phosphotransferase | ATP + L-Homoserine <=> ADP + H+ + O-Phospho-L-homoserine | cytosol | 2.7.1.39 | 1590_._209_._peg_._2459 | -
O-phospho-L-homoserine phosphate-lyase (adding water;L-threonine-forming) | H2O + O-Phospho-L-homoserine => Phosphate + L-Threonine | cytosol | 4.2.3.1, 4.2.99.2 | 1590_._209_._peg_._2520 | -
L-Arginine:glycine amidinotransferase | Glycine + L-Arginine <=> Ornithine + Glycocyamine | cytosol | 2.1.4.1 | 1590_._209_._peg_._1056 | -
rxn12191 | NADP + Choline <=> NADPH + H+ + Betaine aldehyde | cytosol | 1.1.1.-, 1.1.1.1 | 1590_._209_._peg_._1400 or 1590_._209_._peg_._1539 or 1590_._209_._peg_._1782 or 1590_._209_._peg_._469 or 1590_._209_._peg_._877 | -
choline dehydrogenase | NAD + Choline <=> NADH + H+ + Betaine aldehyde | cytosol | 1.1.1.1 | 1590_._209_._peg_._1400 or 1590_._209_._peg_._1539 or 1590_._209_._peg_._1782 or 1590_._209_._peg_._469 or 1590_._209_._peg_._877 | -
L-cystathionine cysteine-lyase (deaminating; 2-oxobutanoate-forming) | H2O + Cystathionine => NH3 + L-Cysteine + 2-Oxobutyrate | cytosol | 4.4.1.1 | 1590_._209_._peg_._802 | -
L-serine hydro-lyase (adding hydrogen sulfide, L-cysteine-forming) | L-Serine + H+ + H2S <=> H2O + L-Cysteine | cytosol | 4.2.1.22 | 1590_._209_._peg_._801 | -
D-serine ammonia-lyase | D-Serine => NH3 + Pyruvate | cytosol | 4.3.1.18 | 1590_._209_._peg_._2505 | -
L-serine ammonia-lyase | L-Serine => NH3 + Pyruvate | cytosol | 4.2.1.13, 4.3.1.17, 4.3.1.19 | 1590_._209_._peg_._948 and 1590_._209_._peg_._949 | -
5,10-Methylenetetrahydrofolate:glycine hydroxymethyltransferase | H2O + Glycine + 5-10-Methylenetetrahydrofolate <=> L-Serine + Tetrahydrofolate | cytosol | 2.1.2.1 | 1590_._209_._peg_._2779 | -
L-serine hydro-lyase [adding 1-C-(indol-3-yl)glycerol 3-phosphate; L-tryptophan and glyceraldehyde-3-phosphate-forming] | L-Serine + Indoleglycerol phosphate => H2O + L-Tryptophan + Glyceraldehyde3-phosphate | cytosol | 4.2.1.20 | 1590_._209_._peg_._475 and 1590_._209_._peg_._476 | -
S-aminomethyldihydrolipoylprotein:(6S)-tetrahydrofolate aminomethyltransferase (ammonia-forming) | Tetrahydrofolate + S-Aminomethyldihydrolipoylprotein => NH3 + 5-10-Methylenetetrahydrofolate + Dihydrolipolprotein | cytosol | 2.1.2.10 | 1590_._209_._peg_._2554 | -

Genes: 1590_._209_._peg_._948, 1590_._209_._peg_._949, 1590_._209_._peg_._2235, 1590_._209_._peg_._2721, 1590_._209_._peg_._922, 1590_._209_._peg_._1221, 1590_._209_._peg_._2779, 1590_._209_._peg_._2460, 1590_._209_._peg_._2982, 1590_._209_._peg_._2953, 1590_._209_._peg_._2333, 1590_._209_._peg_._2459, 1590_._209_._peg_._1056, 1590_._209_._peg_._1400, 1590_._209_._peg_._1539, 1590_._209_._peg_._1782, 1590_._209_._peg_._469, 1590_._209_._peg_._877, 1590_._209_._peg_._2520, 1590_._209_._peg_._801, 1590_._209_._peg_._1984, 1590_._209_._peg_._2493, 1590_._209_._peg_._2554, 1590_._209_._peg_._802, 1590_._209_._peg_._2505, 1590_._209_._peg_._475, 1590_._209_._peg_._476, 1590_._209_._peg_._1985